# Pyruvate metabolism - Chlamydia abortus S26/3
KEGG pathway cab00620
Organism: Chlamydia abortus S26/3 (Prokaryotes > Bacteria > Chlamydiota > Chlamydia)
Derived from the reference map by orthology, which does not show that the pathway is active here.
Class: Metabolism > Carbohydrate metabolism

Pyruvate oxidation, pyruvate => acetyl-CoA (module M00307, complete in this genome)
1) Pyruvate + Thiamin diphosphate => 2-(alpha-Hydroxyethyl)thiamine diphosphate. Pyruvate + Thiamin diphosphate <=> 2-(alpha-Hydroxyethyl)thiamine diphosphate + CO2 (R00014, EC 1.2.4.1). Catalysed by pyruvate dehydrogenase E1 component subunit alpha: pdhA (CAB464); pyruvate dehydrogenase E1 component subunit beta: pdhB (CAB463).
2) 2-(alpha-Hydroxyethyl)thiamine diphosphate + Enzyme N6-(lipoyl)lysine <=> [Dihydrolipoyllysine-residue acetyltransferase] S-acetyldihydrolipoyllysine + Thiamin diphosphate (R03270, EC 1.2.4.1). Catalysed by pyruvate dehydrogenase E1 component subunit alpha: pdhA; pyruvate dehydrogenase E1 component subunit beta: pdhB.
3) [Dihydrolipoyllysine-residue acetyltransferase] S-acetyldihydrolipoyllysine <=> Acetyl-CoA + Enzyme N6-(dihydrolipoyl)lysine. Acetyl-CoA + Enzyme N6-(dihydrolipoyl)lysine <=> CoA + [Dihydrolipoyllysine-residue acetyltransferase] S-acetyldihydrolipoyllysine (R02569, EC 2.3.1.12). Catalysed by pyruvate dehydrogenase E2 component (dihydrolipoyllysine-residue acetyltransferase): pdhC (CAB462).
- Alternative to steps 1-3: Pyruvate => Acetyl-CoA. Pyruvate + CoA + NAD+ <=> Acetyl-CoA + CO2 + NADH + H+ (R00209, EC 1.2.1.104). Catalysed by pyruvate dehydrogenase E1 component subunit alpha: pdhA; pyruvate dehydrogenase E1 component subunit beta: pdhB; dihydrolipoyl dehydrogenase: pdhD (CAB902); pyruvate dehydrogenase E2 component (dihydrolipoyllysine-residue acetyltransferase): pdhC.
4) Enzyme N6-(dihydrolipoyl)lysine <=> Enzyme N6-(lipoyl)lysine. Enzyme N6-(dihydrolipoyl)lysine + NAD+ <=> Enzyme N6-(lipoyl)lysine + NADH + H+ (R07618, EC 1.8.1.4). Catalysed by dihydrolipoyl dehydrogenase: pdhD.

Further reactions
- Oxaloacetate <=> (S)-Malate. (S)-Malate + NAD+ <=> Oxaloacetate + NADH + H+ (R00342, EC 1.1.1.37). Catalysed by malate dehydrogenase: CAB701.
- Phosphoenolpyruvate => Pyruvate. ATP + Pyruvate <=> ADP + Phosphoenolpyruvate (R00200, EC 2.7.1.40). Catalysed by pyruvate kinase: pyk (CAB645).
- Acetyl-CoA => Malonyl-CoA. ATP + Acetyl-CoA + HCO3- <=> ADP + Orthophosphate + Malonyl-CoA (R00742, EC 6.4.1.2). Catalysed by acetyl-CoA carboxylase, biotin carboxylase subunit: accC (CAB540); acetyl-CoA carboxylase carboxyl transferase subunit alpha: accA (CAB367); acetyl-CoA carboxylase carboxyl transferase subunit beta: CAB338; acetyl-CoA carboxylase biotin carboxyl carrier protein: CAB539.
- Phosphoenolpyruvate => Pyruvate. Nucleoside triphosphate + Pyruvate <=> NDP + Phosphoenolpyruvate (R02320, EC 2.7.1.40). Catalysed by pyruvate kinase: pyk.
- Oxaloacetate <=> Phosphoenolpyruvate. GTP + Oxaloacetate <=> GDP + Phosphoenolpyruvate + CO2 (R00431, EC 4.1.1.32). Catalysed by phosphoenolpyruvate carboxykinase (GTP): CAB884.
- Oxaloacetate <=> Phosphoenolpyruvate. ITP + Oxaloacetate <=> IDP + Phosphoenolpyruvate + CO2 (R00726, EC 4.1.1.32). Catalysed by phosphoenolpyruvate carboxykinase (GTP): CAB884.
- (S)-Malate <=> Fumarate. (S)-Malate <=> Fumarate + H2O (R01082, EC 4.2.1.2). Catalysed by fumarate hydratase, class II: fumR (CAB715).

Modules complete in this genome
- Pyruvate oxidation, pyruvate => acetyl-CoA (M00307)
